AGORA2 Clostridiaceae nov ERR2221146: Citric acid cycle
Organism: Clostridiaceae nov ERR2221146
6 reactions and 4 genes.

- Citrate <-> cis-Aconitate + H2O in the cytosol. aconitase (half-reaction A, Citrate hydro-lyase) (EC 4.2.1.3), encoded by ERR2221146.contigs.RAST.CDS.1381 and unknown gene.
- cis-Aconitate + H2O <-> Isocitrate in the cytosol. aconitase (half-reaction B, Isocitrate hydro-lyase) (EC 4.2.1.3), encoded by ERR2221146.contigs.RAST.CDS.1381 and unknown gene.
- 2-Demethylmenaquinol 8 + Fumarate -> 2-Demethylmenaquinone 8 + Succinate in the cytosol. fumarate reductase (EC 1.3.99.1), no gene assigned.
- Fumarate + Ubiquinol-8 -> Ubiquinone-8 + Succinate in the cytosol. fumarate reductase (EC 1.3.99.1), no gene assigned.
- Fumarate + H2O <-> L-malate in the cytosol. Fumarase (EC 4.2.1.2), encoded by ERR2221146.contigs.RAST.CDS.250 or ERR2221146.contigs.RAST.CDS.251.
- ATP + Oxaloacetate <-> ADP + CO2 + Phosphoenolpyruvate in the cytosol. phosphoenolpyruvate carboxykinase (EC 4.1.1.49), encoded by ERR2221146.contigs.RAST.CDS.4032.